AGORA2 Acinetobacter calcoaceticus TG19593, a genome-scale metabolic model of Acinetobacter calcoaceticus TG19593: subsystems with one or two reactions

- 10-Deoxymethymycin + H+ + NADPH + O2 -> H2O + Methymycin + NADP+ in the cytosol. 10-deoxymethymycin,reduced ferredoxin:oxygen oxidoreductase (methymycin-forming), encoded by WP_017390408.1.
- 10-Deoxymethymycin + H+ + NADPH + O2 -> H2O + NADP+ + Neomethymycin in the cytosol. 10-deoxymethymycin,reduced ferredoxin:oxygen oxidoreductase (neomethymycin-forming), encoded by WP_017390408.1.
Subsystem: Biosynthesis of 12-, 14- and 16-membered macrolides

- 1-Hydroxy-2-naphthoate + 2 H+ + NADH + O2 -> 1,2-Naphthalenediol + CO2 + H2O + NAD+ in the cytosol. Salicylate hydroxylase (EC 1.14.13.1), encoded by B791_RS0106405 or B791_RS0114520.
- H+ + NADH + O2 + Salicylic acid, o-Hydroxybenzoic acid -> Catechol + CO2 + H2O + NAD+ in the cytosol. salicylate,NADH:oxygen oxidoreductase (1-hydroxylating, decarboxylating) (EC 1.14.13.1), encoded by B791_RS0106405 or B791_RS0114520.
Subsystem: Polycyclic aromatic hydrocarbon degradation

- ATP + Dimethylallyl diphosphate + H+ <-> Isopentenyladenosine-5-triphosphate + Diphosphate in the cytosol. 2-Isopentenyl-diphosphate:ATP delta2-isopentenyltransferase, encoded by WP_026056145.1 or B791_RS0107460.
- ADP + Dimethylallyl diphosphate + H+ <-> Isopnetenyladenosine-5-diphosphate + Diphosphate in the cytosol. 2-Isopentenyl-diphosphate:ADP delta2-isopentenyltransferase, encoded by WP_026056145.1 or B791_RS0107460.
Subsystem: Zeatin biosynthesis

- 2-Methylbenzaldehyde + H2O + NADP+ <-> 2-Methylbenzoic acid + 2 H+ + NADPH in the cytosol. 2-Methylbenzaldehyde: NADP+ Oxidoreductase, encoded by WP_017391588.1.
Subsystem: Xylene degradation

- 3-hydroxypropanoyl-CoA(4-) <-> H2O + acryloyl-CoA(4-) in the cytosol. 3-Hydroxypropionyl-CoA hydro-lyase, encoded by (B791_RS0110640 or WP_017391495.1 or B791_RS0101755 or DY143_RS00705 or WP_003655004.1 or B791_RS0111935 or B791_RS0108035 or WP_017390426.1 or WP_017390416.1 or WP_017390411.1 or WP_017391735.1 or B791_RS0112800 or WP_017390394.1 or B791_RS0109370) or (WP_005036947.1 or B791_RS0108445).
- 3-hydroxypropanoyl-CoA(4-) + ADP + phosphate <-> 3-hydroxypropionate + ATP + CoA in the cytosol. 3-Hydroxypropionyl-CoA Synthatase, encoded by B791_RS0102930 or B791_RS0110635.
Subsystem: Carbon fixation pathways in prokaryotes

- 2-Aminobut-2-enoate + H2O <-> 2-Oxobutanoate + Ammonium in the cytosol. 2-Aminobut-2-enoate aminohydrolase (spontaneous), encoded by B791_RS0101060 or WP_017390299.1.
Subsystem: Glycine, serine and threonine metabolism

- Apigenin 7-O-beta-D-glucoside + UDP-apiose <-> Apigenin 7-O-[beta-D-apiosyl-(1->2)-beta-D-glucoside] + H+ + UDP in the cytosol. UDP-apiose:apigenin 7-O-beta-D-glucoside 2-O-beta-D-apiofuranosyltransferase, encoded by B791_RS0117375.
Subsystem: Plant polysaccharide degradation

- (3S)-Citryl-CoA <-> Acetyl-CoA + H+ + Oxaloacetate in the cytosol. (3S)-citryl-CoA oxaloacetate-lyase (acetyl-CoA-forming), encoded by WP_017391847.1 or B791_RS0112885.
Subsystem: C5-branched dibasic acid metabolism

- ATP + Ammonium + Peptide diphthine <-> ADP + H+ + Peptide diphthamide + phosphate in the cytosol. Diphthine:ammonia ligase (ADP-forming), encoded by WP_017392272.1.
Subsystem: Diphthamide synthesis

- 7alpha,12alpha-Dihydroxy-3-oxochol-4-enoate <-> H2O + 12alpha-Hydroxy-3-oxochola-4,6-dienoate in the cytosol. 7alpha,12alpha-dihydroxy-3-oxochol-4-enoate hydro-lyase, encoded by WP_017392264.1.
- 3alpha,7alpha,12alpha,24-Tetrahydroxy-5beta-cholestanoyl-CoA + NAD+ <-> 3alpha,7alpha,12alpha-trihydroxy-24-oxo-5beta-cholestan-26-oyl-CoA(4-) + H+ + NADH in the cytosol. rxn03289, encoded by WP_017390348.1 or WP_017390414.1 or B791_RS0114785 or WP_017392458.1 or B791_RS0101780 or WP_017390846.1 or B791_RS0117695 or B791_RS0109370 or B791_RS0101330.
Subsystem: Bile acid metabolism

- (R)-5-Diphosphomevalonate + ATP -> ADP + CO2 + Isopentenyl diphosphate + phosphate in the cytosol. Diphosphomevalonate Decarboxylase, Cytosol, encoded by WP_017391919.1.
- Farnesyl diphosphate <-> alpha-Farnesene + Diphosphate in the cytosol. (2E,6E)-farnesyl-diphosphate diphosphate-lyase(alpha-farnesene-forming), encoded by B791_RS0103410 or WP_017390629.1.
Subsystem: Squalene and cholesterol synthesis

- 2-Oxoglutarate + Gibberellin A9 + O2 <-> CO2 + Gibberellin A4 + Succinate in the cytosol. (Gibberellin-9),2-oxoglutarate:oxygen oxidoreductase (3beta-hydroxylating), encoded by WP_017392046.1 or WP_017390482.1 or B791_RS0114465.
- 2-Oxoglutarate + Gibberellin 20 + O2 -> CO2 + Gibberellin 1 + Succinate in the cytosol. (Gibberellin-20),2-oxoglutarate:oxygen oxidoreductase (3beta-hydroxylating), encoded by WP_017392046.1 or WP_017390482.1 or B791_RS0114465.
Subsystem: Diterpenoid biosynthesis

- L-Glutamyl-tRNA(Glu) + H+ + NADPH -> L-Glutamate 1-semialdehyde + NADP+ + tRNA (Glu) in the cytosol. glutamyl-tRNA reductase (EC 1.2.1.70), encoded by B791_RS0116300 or WP_017392278.1.
- ATP + L-glutamate + tRNA (Glu) -> AMP + L-Glutamyl-tRNA(Glu) + Diphosphate in the cytosol. Glutamyl-tRNA synthetase (EC 6.1.1.17), encoded by B791_RS0105375.
Subsystem: tRNA Charging

- H2O + NAD+ + trans-Citral <-> Geranic acid + 2 H+ + NADH in the cytosol. geranial:NAD+ oxidoreductase, encoded by B791_RS0108735 or asd.
- 3-Hydroxy-5-methylhex-4-enoyl-CoA + NAD+ <-> 5-Methyl-3-oxo-4-hexenoyl-CoA + H+ + NADH in the cytosol. 3-hydroxy-5-methylhex-4-enoyl-CoA:NAD+ oxidoreductase, encoded by WP_017390348.1 or WP_017390414.1 or B791_RS0114785 or WP_017392458.1 or B791_RS0101780 or WP_017390846.1 or B791_RS0117695 or B791_RS0109370 or B791_RS0101330.
Subsystem: Geraniol degradation

- 5(S)-HPETE(1-) + 2 Reduced glutathione -> 5(S)-HETE + Oxidized glutathione + H2O in the cytosol. Glutathione Peroxidase (EC 1.11.1.9), encoded by B791_RS0110385 or B791_RS0102390 or DY143_RS05870 or WP_017391516.1.
Subsystem: Arachidonic acid metabolism

- H2O + Isochorismate -> 2,3-Dihydro-2,3-dihydroxybenzoate + Pyruvate in the cytosol. isochorismatase (EC 3.3.2.1), encoded by WP_017392212.1 or WP_017391882.1 or B791_RS0115660 or B791_RS0106160 or WP_017390691.1.
Subsystem: Biosynthesis of siderophore group nonribosomal peptides

- H+ + Indolepyruvate <-> CO2 + indol-3-ylacetaldehyde in the cytosol. Indole-3-pyruvate decarboxylase (EC 4.1.1.43, 4.1.1.74), encoded by B791_RS0113285.
Subsystem: Transport, extracellular

- Protein serine <-> [Protein]-D-serine in the cytosol. [Protein]-L-serine epimerase, encoded by B791_RS0106635 or WP_017391348.1 or WP_017391088.1 or B791_RS0108990.
- ATP + Protein histidine -> ADP + H+ + Protein N-pros-phosphohistidine in the cytosol. ATP:protein-L-histidine N(pi)-phosphotransferase, encoded by B791_RS0108450 or WP_017391295.1.
Subsystem: Histone phosphorylation

- cis-2-Methyl-5-isopropylhexa-2,5-dienal + H2O + NAD+ <-> cis-2-Methyl-5-isopropylhexa-2,5-dienoic acid + 2 H+ + NADH in the cytosol. cis-2-Methyl-5-isopropylhexa-2,5-dienal dehydrogenase, encoded by B791_RS0108735 or asd.
- H2O + NAD+ + trans-2-Methyl-5-isopropylhexa-2,5-dienal <-> 2 H+ + NADH + trans-2-Methyl-5-isopropylhexa-2,5-dienoic acid in the cytosol. trans-2-Methyl-5-isopropylhexa-2,5-dienal dehydrogenase, encoded by asd or B791_RS0108735.
Subsystem: Limonene and pinene degradation

- H2O + N-Methyl-2-oxoglutaramate <-> 2-Oxoglutarate + methylammonium in the cytosol. N-Methyl-2-oxoglutaramate methylamidohydrolase, encoded by WP_017390306.1.
Subsystem: Primary amine metabolism

- N-methylputrescinium(2+) + O2 -> 1-methylpyrrolinium + Hydrogen peroxide + Ammonium in the cytosol. N-Methylputrescine:Oxygen Oxidoreductase (Deaminating) (EC 1.4.3.6), encoded by DY143_RS17725.
Subsystem: Alkaloid synthesis

- Ornithine <-> D-ornithinium(1+) in the cytosol. Ornithine racemase, encoded by B791_RS0109370 or B791_RS0117695.
Subsystem: D-Arginine and D-ornithine metabolism

- H+ + oxalate(2-) + Succinyl-CoA <-> oxalyl-CoA + Succinate in the cytosol. Succinyl-CoA:oxalate CoA-transferase, encoded by WP_026056160.1 or WP_026056158.1.
Subsystem: Oxalate metabolism

- (Z)-Phenylacetaldehyde oxime <-> Benzyl cyanide + H2O in the cytosol. (Z)-phenylacetaldehyde-oxime hydro-lyase, encoded by WP_017392068.1 or WP_017391549.1 or B791_RS0114645 or B791_RS0110685.
Subsystem: Cyanoamino acid metabolism

- H2O + pantetheine -> cysteaminium + (R)-Pantothenate in the cytosol. (R)-Pantetheine Amidohydrolase (EC 3.5.1.92), encoded by WP_005038396.1 or B791_RS0105765.
Subsystem: CoA catabolism

- H2O + Diphosphate -> H+ + 2 phosphate in the cytosol. Inorganic Diphosphatase (EC 3.6.1.1), encoded by B791_RS0107065.
Subsystem: Oxidative phosphorylation

- choloyl-CoA(4-) + H2O -> Cholate + CoA + H+ in the cytosol. Palmitoyl Coenzyme A Hydrolase, encoded by B791_RS0102930 or B791_RS0110635.
- NAD+ + 5beta-cholestane-3alpha,7alpha,26-triol <-> H+ + NADH + 3alpha,7alpha-dihydroxy-5beta-cholestan-26-al in the cytosol. Alcohol Dehydrogenase Bile Acid Biosynthesis, encoded by B791_RS0118480 or B791_RS0115040 or B791_RS0113450 or WP_017391912.1 or WP_017392120.1 or B791_RS0104480 or WP_017392173.1 or WP_017391110.1 or B791_RS0115385 or B791_RS0106820 or DY143_RS12905.
Subsystem: Bile acid synthesis

- 1,2-Dehydroreticulinium + NADPH <-> NADP+ + (R)-Reticuline in the cytosol. (R)-reticuline:NADP+ oxidoreductase, encoded by WP_017390674.1 or WP_017392080.1 or WP_017392354.1.
Subsystem: Isoquinoline alkaloid biosynthesis

- H2O + Se-Adenosylselenohomocysteine -> Adenosine + Selenohomocysteine in the cytosol. Se-Adenosylselenohomocysteine Hydrolase (EC 3.3.1.1), encoded by WP_017390691.1 or WP_017391882.1 or WP_017392212.1 or B791_RS0115660 or B791_RS0106160.
- ATP + H2O + Selenide -> AMP + phosphate + Selenophosphate in the cytosol. Selenophosphate Synthase (EC 2.7.9.3), encoded by WP_017391081.1.
Subsystem: Selenoamino acid metabolism

- L-arginine + Taurine <-> Ornithine + Taurocyamine in the cytosol. L-arginine:taurine amidinotransferase, encoded by B791_RS0115310 or WP_017392159.1.
Subsystem: Taurine and hypotaurine metabolism